gly,ser,thr metabolism in an organism or community that the file does not name
Subsystem of combined_model (LewisLabUCSD/celegans_reconciliation), a genome-scale metabolic model of an organism or community that the file does not name. It holds 23 reactions and 13 genes.

reaction | equation | compartment | EC | gene rule | PMID
Threonine aldolase | L-Threonine <-> Acetaldehyde + Glycine | mitochondrion | 4.1.2.5 | R102.4 | -
L-allo-threonine aldolase | L-allo-threonine <-> Acetaldehyde + Glycine | mitochondrion | 4.1.2.5 | R102.4 | -
Glycine dehydrogenase (decarboxylating) | Glycine + [glycine-cleavage complex H protein] N6-(lipoyl)lysine -> CO2 + [glycine-cleavage complex H protein] N6-(aminomethyldihydrolipoyl)lysine | mitochondrion | 1.4.4.2 | R12C12.1 | -
Aminomethyltransferase | 5,6,7,8-Tetrahydrofolate + [glycine-cleavage complex H protein] N6-(aminomethyldihydrolipoyl)lysine -> 5,10-Methylenetetrahydrofolate + ammonia + [glycine-cleavage complex H protein] N6-(dihydrolipoyl)lysine | mitochondrion | 2.1.2.10 | F25B4.1 | -
RXN_8629_m | NAD+ + [glycine-cleavage complex H protein] N6-(dihydrolipoyl)lysine -> NADH + H+ + [glycine-cleavage complex H protein] N6-(lipoyl)lysine | mitochondrion | 1.8.1.4 | LLC1.3 | -
Glycine C-acetyltransferase | Acetyl-CoA + Glycine <-> CoA + H+ + L-2-Amino-3-oxobutanoate | mitochondrion | 2.3.1.29 | T25B9.1 | -
Phosphoglycerate dehydrogenase | NAD+ + 3-Phospho-D-glycerate -> H+ + NADH + 3-Phosphohydroxypyruvate | cytosol | 1.1.1.95 | C31C9.2 | -
Phosphoserine aminotransferase | 2-Oxoglutarate + 3-phospho-L-serine <-> L-Glutamate + 3-Phosphohydroxypyruvate | cytosol | 2.6.1.52 | F26H9.5 | -
sarcosine oxidase | H2O + O2 + sarcosine -> Hydrogen peroxide + Glycine + Formaldehyde | cytosol | 1.5.3.1 | C15B12.1 | -
Glycine dehydrogenase (decarboxylating) | Glycine + [glycine-cleavage complex H protein] N6-(lipoyl)lysine -> CO2 + [glycine-cleavage complex H protein] N6-(aminomethyldihydrolipoyl)lysine | cytosol | 1.4.4.2 | R12C12.1 | -
Aminomethyltransferase | 5,6,7,8-Tetrahydrofolate + [glycine-cleavage complex H protein] N6-(aminomethyldihydrolipoyl)lysine -> 5,10-Methylenetetrahydrofolate + ammonia + [glycine-cleavage complex H protein] N6-(dihydrolipoyl)lysine | cytosol | 2.1.2.10 | F25B4.1 | -
RXN_8629_c | NAD+ + [glycine-cleavage complex H protein] N6-(dihydrolipoyl)lysine -> H+ + NADH + [glycine-cleavage complex H protein] N6-(lipoyl)lysine | cytosol | 1.8.1.4 | LLC1.3 | -
sarcosine oxidase | H2O + O2 + sarcosine -> Glycine + Hydrogen peroxide + Formaldehyde | mitochondrion | 1.5.3.1 | C15B12.1 | -
L-threonine 3-dehydrogenase | NAD+ + L-Threonine -> NADH + 2 H+ + L-2-Amino-3-oxobutanoate | mitochondrion | 1.1.1.103 | F08F3.4 | -
Citrate lyase | Citrate <-> Oxaloacetate + Acetate | cytosol | 4.1.-.- | C01G10.7 | -
RXN0_5114_m | H2O + 3-phospho-L-serine <-> Phosphate + L-Serine | mitochondrion | 3.1.3.3 | Y62E10A.13 | -
serine—pyruvate transaminase | Pyruvate + L-Serine -> Hydroxypyruvate + L-alanine | mitochondrion | 2.6.1.51 | T14D7.1 | -
serine—glyoxylate transaminase | Glyoxylate + L-Serine -> Glycine + Hydroxypyruvate | mitochondrion | 2.6.1.45 | T14D7.1 | -
Citrate lyase | Citrate <-> Acetate + Oxaloacetate | mitochondrion | 4.1.-.- | C01G10.7 | -
RXN0_5114_c | H2O + 3-phospho-L-serine <-> Phosphate + L-Serine | cytosol | 3.1.3.3 | Y62E10A.13 | -
serine—pyruvate transaminase | Pyruvate + L-Serine -> Hydroxypyruvate + L-alanine | cytosol | 2.6.1.51 | T14D7.1 | -
serine—glyoxylate transaminase | Glyoxylate + L-Serine -> Glycine + Hydroxypyruvate | cytosol | 2.6.1.45 | T14D7.1 | -
L-serine ammonia-lyase | L-Serine <-> H+ + Pyruvate + ammonia | cytosol | 4.3.1.19 | K01C8.1 | -